One subsystem of 946235.3 (emmamglass/ProbioticsAndWomensHealth), a genome-scale metabolic model of Oceanobacillus massiliensis str. N'diop: 11 reactions and 13 genes.
The model file names no subsystems; reactions are grouped by the subsystem or pathway that their identifiers have in BiGG, VMH, KEGG or MetaCyc, so a group may be only a fragment of its pathway.
Identifiers like oih:OB1857 are KEGG genes, often of other species, which seem to stand in for this genome's matching genes.

- Imidazole acetaldehyde + H2O + NAD <-> 4-Imidazoleacetate + NADH + 2 H+ in the cytosol. Imidazole acetaldehyde:NAD+ oxidoreductase (EC 1.2.1.3), encoded by oih:OB1857.
- ATP + PRPP -> PPi + H+ + Phosphoribosyl-ATP in the cytosol. Phosphoribosyladenosine Triphosphate:Pyrophosphate Phosphoribosyltransferase (EC 2.4.2.17), encoded by ocn:CUC15_02765 or ocn:CUC15_02770.
- Phosphoribosyl-ATP + H2O -> Phosphoribosyl-AMP + PPi + 2 H+ in the cytosol. Phosphoribosyl-Atp Pyrophosphatase (EC 3.6.1.31), encoded by ocn:CUC15_02735.
- H2O + Phosphoribosyl-AMP <-> phosphoribosylformiminoaicar-phosphate in the cytosol. 1-(5-phospho-D-ribosyl)-AMP 1,6-hydrolase (EC 3.5.4.19), encoded by ocn:CUC15_02735.
- phosphoribosylformiminoaicar-phosphate <-> phosphoribulosylformimino-AICAR-phosphate in the cytosol. 1-(5-Phosphoribosyl)-5-[(5-Phosphoribosylamino)Methylideneamino]Imidazole-4-Carboxamide Ketol-Isomerase (EC 5.3.1.16), encoded by ocn:CUC15_02745.
- phosphoribulosylformimino-AICAR-phosphate + L-Glutamine -> D-erythro-imidazol-glycerol-phosphate + AICAR + L-Glutamate + H+ in the cytosol. GLUTAMIDOTRANS-RXN (EC 2.4.2.-, 4.1.3.-, 4.3.2.10), encoded by ocn:CUC15_02750 or ocn:CUC15_02740.
- imidazole acetol-phosphate + L-Glutamate <-> L-histidinol-phosphate + 2-Oxoglutarate in the cytosol. 5-Amino-2-oxopentanoate:2-oxoglutarate aminotransferase (EC 2.6.1.9), encoded by oih:OB1782 or vir:X953_02605.
- H2O + L-histidinol-phosphate -> Phosphate + L-Histidinol in the cytosol. HISTIDPHOS-RXN (EC 3.1.3.15), encoded by ocn:CUC15_02775.
- L-Histidinol + NAD <-> NADH + H+ + L-Histidinal in the cytosol. Histidinol dehydrogenase (EC 1.1.1.23), encoded by bcv:Bcav_2396 or ocn:CUC15_02760.
- L-Histidinal + H2O + NAD <-> L-Histidine + NADH + 2 H+ in the cytosol. Histidinal dehydrogenase (EC 1.1.1.23), encoded by bcv:Bcav_2396 or ocn:CUC15_02760.
- D-erythro-imidazol-glycerol-phosphate -> H2O + imidazole acetol-phosphate in the cytosol. D-erythro-1-(Imidazol-4-yl)glycerol 3-phosphate hydro-lyase (EC 4.2.1.19), encoded by ocn:CUC15_02755.

Subsystem: Histidine metabolism